Other Amino Acid Metabolism in Bradyrhizobium diazoefficiens USDA 110
Subsystem of EMBL GEMs Bradyrhizobium diazoefficiens USDA 110, a genome-scale metabolic model of Bradyrhizobium diazoefficiens USDA 110. It holds 4 reactions and 5 genes.
The model file names no subsystems; reactions are grouped by the subsystem or pathway that their identifiers have in BiGG, VMH, KEGG or MetaCyc, so a group may be only a fragment of its pathway.

1. Amidase (AMID4), EC 3.5.1.4
   H2O + Acetamide → Acetate + Ammonium  (cytosol)
   Genes: NP_766886.1 or NP_767613.1

2. Choline dehydrogenase (CHOLD), EC 1.1.1.1
   Choline + NAD+ → Betaine aldehyde + H+ + NADH  (cytosol)
   Genes: NP_769037.1

3. D amino acid oxidase (DALAOX), EC 1.4.3.3
   D-Alanine + H2O + O2 → Hydrogen peroxide + Ammonium + Pyruvate  (cytosol)
   Genes: NP_773833.1

4. G glutamyltransferase (GTMLT), EC 2.3.2.2
   L-Alanine + Reduced glutathione → Cys-Gly + 5 L Glutamyl L alanine  (cytosol)
   Genes: NP_773796.1